One subsystem of Path2Models BMID000000141812, a genome-scale metabolic model of Arthromitus sp. (strain SFB-mouse-Japan): 1 reaction and 1 gene.
The model assigns no subsystems; reactions are grouped by the KEGG pathway of their KEGG reaction, so a group may be only a fragment of its pathway. Arrows are two-way because the pipeline did not curate directions.

1. acetaldehyde:NAD+ oxidoreductase (CoA-acetylating), EC 1.2.1.10
   H(+) + NADH(2-) + acetyl-CoA(4-) <-> CoA + acetaldehyde + NAD(+)  (intracellular)
   Genes: SFBM_1344

Subsystem: Benzoate degradation